One subsystem of C2R09 (sirno/niche_expansion_data), a genome-scale metabolic model of an organism or community that the file does not name: 151 reactions and 14 genes.
The model file names no subsystems; reactions are grouped by the subsystem or pathway that their identifiers have in BiGG, VMH, KEGG or MetaCyc, so a group may be only a fragment of its pathway.

reaction | equation | compartment | EC | gene rule | PMID
Acyl-(acyl carrier protein):phosphate acyltransferase (C12:0) | Dodecanoyl-ACP (n-C12:0ACP) + H+ + Phosphate -> Acyl carrier protein + Dodecanoly-phosphate (n-C12:0) | cytosol | - | SEED_fig_6666666_289153_peg_863 or SEED_fig_6666666_289153_peg_909 or (SEED_fig_6666666_289153_peg_863 and SEED_fig_6666666_289153_peg_909) | -
Acyl-phosphate:glycerol-3-phosphate acyltransferase (C12:0) | Dodecanoly-phosphate (n-C12:0) + Glycerol 3-phosphate -> 1-dodecanoyl-sn-glycerol 3-phosphate + H+ + Phosphate | cytosol | - | SEED_fig_6666666_289153_peg_797 | -
1-tetradecanoyl-sn-glycerol 3-phosphate O-acyltransferase (n-C12:0) | 1-dodecanoyl-sn-glycerol 3-phosphate + Dodecanoyl-ACP (n-C12:0ACP) -> Acyl carrier protein + 1,2-didodecanoyl-sn-glycerol 3-phosphate | cytosol | 2.3.1.51 | SEED_fig_6666666_289153_peg_1680 | -
CDP-diacylglycerol synthetase (n-C12:0) | CTP + H+ + 1,2-didodecanoyl-sn-glycerol 3-phosphate -> CDP-1,2-didodecanoylglycerol + Diphosphate | cytosol | 2.7.7.41 | SEED_fig_6666666_289153_peg_2244 | -
Phosphatidylglycerol synthase (n-C12:0) | CDP-1,2-didodecanoylglycerol + Glycerol 3-phosphate -> CMP + H+ + Phosphatidylglycerophosphate (didodecanoyl, n-C12:0) | cytosol | 2.7.8.5 | SEED_fig_6666666_289153_peg_41 or SEED_fig_6666666_289153_peg_791 | -
Phosphatidylglycerol phosphate phosphatase (n-C14:0) | H2O + Phosphatidylglycerophosphate (didodecanoyl, n-C12:0) -> Phosphatidylglycerol (didodecanoyl, n-C12:0) + Phosphate | cytosol | 3.1.3.27 | SEED_fig_6666666_289153_peg_231 | -
Phosphatidylserine syntase (n-C12:0) | CDP-1,2-didodecanoylglycerol + L-Serine -> CMP + H+ + Phosphatidylserine (didodecanoyl, n-C12:0) | cytosol | 2.7.8.8 | - | -
Phosphatidylserine decarboxylase (n-C12:0) | H+ + Phosphatidylserine (didodecanoyl, n-C12:0) -> CO2 + Phosphatidylethanolamine (didodecanoyl, n-C12:0) | cytosol | 4.1.1.65 | - | -
Acyl-(acyl carrier protein):phosphate acyltransferase (C14:0) | H+ + Myristoyl-ACP (n-C14:0ACP) + Phosphate -> Acyl carrier protein + Tetradecanoyl-phosphate (n-C14:0) | cytosol | - | SEED_fig_6666666_289153_peg_863 or SEED_fig_6666666_289153_peg_909 or (SEED_fig_6666666_289153_peg_863 and SEED_fig_6666666_289153_peg_909) | -
Acyl-phosphate:glycerol-3-phosphate acyltransferase (C14:0) | Glycerol 3-phosphate + Tetradecanoyl-phosphate (n-C14:0) -> 1-tetradecanoyl-sn-glycerol 3-phosphate + H+ + Phosphate | cytosol | - | SEED_fig_6666666_289153_peg_797 | -
1-tetradecanoyl-sn-glycerol 3-phosphate O-acyltransferase (n-C14:0) | 1-tetradecanoyl-sn-glycerol 3-phosphate + Myristoyl-ACP (n-C14:0ACP) -> Acyl carrier protein + 1,2-ditetradecanoyl-sn-glycerol 3-phosphate | cytosol | 2.3.1.51 | SEED_fig_6666666_289153_peg_1680 | -
CDP-diacylglycerol synthetase (n-C14:0) | CTP + H+ + 1,2-ditetradecanoyl-sn-glycerol 3-phosphate -> CDP-1,2-ditetradecanoylglycerol + Diphosphate | cytosol | 2.7.7.41 | SEED_fig_6666666_289153_peg_2244 | -
Phosphatidylglycerol synthase (n-C14:0) | CDP-1,2-ditetradecanoylglycerol + Glycerol 3-phosphate -> CMP + H+ + Phosphatidylglycerophosphate (ditetradecanoyl, n-C14:0) | cytosol | - | SEED_fig_6666666_289153_peg_41 or SEED_fig_6666666_289153_peg_791 | -
Phosphatidylglycerol phosphate phosphatase (n-C14:0) | H2O + Phosphatidylglycerophosphate (ditetradecanoyl, n-C14:0) -> Phosphatidylglycerol (ditetradecanoyl, n-C14:0) + Phosphate | cytosol | - | SEED_fig_6666666_289153_peg_231 | -
Phosphatidylserine syntase (n-C14:0) | CDP-1,2-ditetradecanoylglycerol + L-Serine -> CMP + H+ + Phosphatidylserine (ditetradecanoyl, n-C14:0) | cytosol | - | - | -
Phosphatidylserine decarboxylase (n-C14:0) | H+ + Phosphatidylserine (ditetradecanoyl, n-C14:0) -> CO2 + Phosphatidylethanolamine (ditetradecanoyl, n-C14:0) | cytosol | - | - | -
Acyl-(acyl carrier protein):phosphate acyltransferase (C14:1) | H+ + Phosphate + Cis-tetradec-7-enoyl-[acyl-carrier protein] (n-C14:1) -> Acyl carrier protein + Tetradecanoyl-phosphate (n-C14:1) | cytosol | - | SEED_fig_6666666_289153_peg_863 or SEED_fig_6666666_289153_peg_909 or (SEED_fig_6666666_289153_peg_863 and SEED_fig_6666666_289153_peg_909) | -
Acyl-phosphate:glycerol-3-phosphate acyltransferase (C14:1) | Glycerol 3-phosphate + Tetradecanoyl-phosphate (n-C14:1) -> 1-tetradec-7-enoyl-sn-glycerol 3-phosphate + H+ + Phosphate | cytosol | - | SEED_fig_6666666_289153_peg_797 | -
1-tetradec-7-enoyl-sn-glycerol 3-phosphate O-acyltransferase (n-C14:1) | 1-tetradec-7-enoyl-sn-glycerol 3-phosphate + Cis-tetradec-7-enoyl-[acyl-carrier protein] (n-C14:1) -> Acyl carrier protein + 1,2-ditetradec-7-enoyl-sn-glycerol 3-phosphate | cytosol | 2.3.1.51 | SEED_fig_6666666_289153_peg_1680 | -
CDP-diacylglycerol synthetase (n-C14:1) | CTP + H+ + 1,2-ditetradec-7-enoyl-sn-glycerol 3-phosphate -> CDP-1,2-ditetradec-7-enoylglycerol + Diphosphate | cytosol | 2.7.7.41 | SEED_fig_6666666_289153_peg_2244 | -
Phosphatidylglycerol synthase (n-C14:1) | CDP-1,2-ditetradec-7-enoylglycerol + Glycerol 3-phosphate -> CMP + H+ + Phosphatidylglycerophosphate (ditetradec-7-enoyl, n-C14:1) | cytosol | - | SEED_fig_6666666_289153_peg_41 or SEED_fig_6666666_289153_peg_791 | -
Phosphatidylglycerol phosphate phosphatase (n-C14:1) | H2O + Phosphatidylglycerophosphate (ditetradec-7-enoyl, n-C14:1) -> Phosphatidylglycerol (ditetradec-7-enoyl, n-C14:1) + Phosphate | cytosol | - | SEED_fig_6666666_289153_peg_231 | -
Phosphatidylserine syntase (n-C14:1) | CDP-1,2-ditetradec-7-enoylglycerol + L-Serine -> CMP + H+ + Phosphatidylserine (ditetradec-7-enoyl, n-C14:1) | cytosol | - | - | -
Phosphatidylserine decarboxylase (n-C14:1) | H+ + Phosphatidylserine (ditetradec-7-enoyl, n-C14:1) -> CO2 + Phosphatidylethanolamine (ditetradec-7-enoyl, n-C14:1) | cytosol | - | - | -
Acyl-(acyl carrier protein):phosphate acyltransferase (C16:0) | H+ + Palmitoyl-ACP (n-C16:0ACP) + Phosphate -> Acyl carrier protein + Hexadecanoyl-phosphate (n-C16:0) | cytosol | - | SEED_fig_6666666_289153_peg_863 or SEED_fig_6666666_289153_peg_909 or (SEED_fig_6666666_289153_peg_863 and SEED_fig_6666666_289153_peg_909) | -
Acyl-phosphate:glycerol-3-phosphate acyltransferase (C16:0) | Glycerol 3-phosphate + Hexadecanoyl-phosphate (n-C16:0) -> 1-hexadecanoyl-sn-glycerol 3-phosphate + H+ + Phosphate | cytosol | - | SEED_fig_6666666_289153_peg_797 | -
1-hexadecanoyl-sn-glycerol 3-phosphate O-acyltransferase (n-C16:0) | 1-hexadecanoyl-sn-glycerol 3-phosphate + Palmitoyl-ACP (n-C16:0ACP) -> Acyl carrier protein + 1,2-dihexadecanoyl-sn-glycerol 3-phosphate | cytosol | 2.3.1.51 | SEED_fig_6666666_289153_peg_1680 | -
CDP-diacylglycerol synthetase (n-C16:0) | CTP + H+ + 1,2-dihexadecanoyl-sn-glycerol 3-phosphate -> CDP-1,2-dihexadecanoylglycerol + Diphosphate | cytosol | 2.7.7.41 | SEED_fig_6666666_289153_peg_2244 | -
Phosphatidylglycerol synthase (n-C16:0) | CDP-1,2-dihexadecanoylglycerol + Glycerol 3-phosphate -> CMP + H+ + Phosphatidylglycerophosphate (dihexadecanoyl, n-C16:0) | cytosol | 2.7.8.5 | SEED_fig_6666666_289153_peg_41 or SEED_fig_6666666_289153_peg_791 | -
Phosphatidylglycerol phosphate phosphatase (n-C16:0) | H2O + Phosphatidylglycerophosphate (dihexadecanoyl, n-C16:0) -> Phosphatidylglycerol (dihexadecanoyl, n-C16:0) + Phosphate | cytosol | 3.1.3.27 | SEED_fig_6666666_289153_peg_231 | -
Phosphatidylserine syntase (n-C16:0) | CDP-1,2-dihexadecanoylglycerol + L-Serine -> CMP + H+ + Phosphatidylserine (dihexadecanoyl, n-C16:0) | cytosol | 2.7.8.8 | - | -
Phosphatidylserine decarboxylase (n-C16:0) | H+ + Phosphatidylserine (dihexadecanoyl, n-C16:0) -> CO2 + Phosphatidylethanolamine (dihexadecanoyl, n-C16:0) | cytosol | 4.1.1.65 | - | -
Acyl-(acyl carrier protein):phosphate acyltransferase (C16:1) | H+ + Cis-hexadec-9-enoyl-[acyl-carrier protein] (n-C16:1) + Phosphate -> Acyl carrier protein + Hexadecanoyl-phosphate (n-C16:1) | cytosol | - | SEED_fig_6666666_289153_peg_863 or SEED_fig_6666666_289153_peg_909 or (SEED_fig_6666666_289153_peg_863 and SEED_fig_6666666_289153_peg_909) | -
Acyl-phosphate:glycerol-3-phosphate acyltransferase (C16:1) | Glycerol 3-phosphate + Hexadecanoyl-phosphate (n-C16:1) -> 1-hexadec-9-enoyl-sn-glycerol 3-phosphate + H+ + Phosphate | cytosol | - | SEED_fig_6666666_289153_peg_797 | -
1-hexadec-7-enoyl-sn-glycerol 3-phosphate O-acyltransferase (n-C16:1) | 1-hexadec-9-enoyl-sn-glycerol 3-phosphate + Cis-hexadec-9-enoyl-[acyl-carrier protein] (n-C16:1) -> Acyl carrier protein + 1,2-dihexadec-9-enoyl-sn-glycerol 3-phosphate | cytosol | 2.3.1.51 | SEED_fig_6666666_289153_peg_1680 | -
CDP-diacylglycerol synthetase (n-C16:1) | CTP + H+ + 1,2-dihexadec-9-enoyl-sn-glycerol 3-phosphate -> CDP-1,2-dihexadec-9-enoylglycerol + Diphosphate | cytosol | 2.7.7.41 | SEED_fig_6666666_289153_peg_2244 | -
Phosphatidylglycerol synthase (n-C16:1) | CDP-1,2-dihexadec-9-enoylglycerol + Glycerol 3-phosphate -> CMP + H+ + Phosphatidylglycerophosphate (dihexadec-9-enoyl, n-C16:1) | cytosol | 2.7.8.5 | SEED_fig_6666666_289153_peg_41 or SEED_fig_6666666_289153_peg_791 | -
Phosphatidylglycerol phosphate phosphatase (n-C16:1) | H2O + Phosphatidylglycerophosphate (dihexadec-9-enoyl, n-C16:1) -> Phosphatidylglycerol (dihexadec-9-enoyl, n-C16:1) + Phosphate | cytosol | 3.1.3.27 | SEED_fig_6666666_289153_peg_231 | -
Phosphatidylserine syntase (n-C16:1) | CDP-1,2-dihexadec-9-enoylglycerol + L-Serine -> CMP + H+ + Phosphatidylserine (dihexadec-9-enoyl, n-C16:1) | cytosol | 2.7.8.8 | - | -
Phosphatidylserine decarboxylase (n-C16:1) | H+ + Phosphatidylserine (dihexadec-9-enoyl, n-C16:1) -> CO2 + Phosphatidylethanolamine (dihexadec-9enoyl, n-C16:1) | cytosol | 4.1.1.65 | - | -
Acyl-(acyl carrier protein):phosphate acyltransferase (C18:0) | H+ + Octadecanoyl-ACP (n-C18:0ACP) + Phosphate -> Acyl carrier protein + Octadecanoyl-phosphate (n-C18:0) | cytosol | - | SEED_fig_6666666_289153_peg_863 or SEED_fig_6666666_289153_peg_909 or (SEED_fig_6666666_289153_peg_863 and SEED_fig_6666666_289153_peg_909) | -
Acyl-phosphate:glycerol-3-phosphate acyltransferase (C18:0) | Glycerol 3-phosphate + Octadecanoyl-phosphate (n-C18:0) -> 1-octadecanoyl-sn-glycerol 3-phosphate + H+ + Phosphate | cytosol | - | SEED_fig_6666666_289153_peg_797 | -
1-octadecanoyl-sn-glycerol 3-phosphate O-acyltransferase (n-C18:0) | 1-octadecanoyl-sn-glycerol 3-phosphate + Octadecanoyl-ACP (n-C18:0ACP) -> Acyl carrier protein + 1,2-dioctadecanoyl-sn-glycerol 3-phosphate | cytosol | 2.3.1.51 | SEED_fig_6666666_289153_peg_1680 | -
CDP-diacylglycerol synthetase (n-C18:0) | CTP + H+ + 1,2-dioctadecanoyl-sn-glycerol 3-phosphate -> CDP-1,2-dioctadecanoylglycerol + Diphosphate | cytosol | 2.7.7.41 | SEED_fig_6666666_289153_peg_2244 | -
Phosphatidylglycerol synthase (n-C18:0) | CDP-1,2-dioctadecanoylglycerol + Glycerol 3-phosphate -> CMP + H+ + Phosphatidylglycerophosphate (dioctadecanoyl, n-C18:0) | cytosol | 2.7.8.5 | SEED_fig_6666666_289153_peg_41 or SEED_fig_6666666_289153_peg_791 | -
Phosphatidylglycerol phosphate phosphatase (n-C18:0) | H2O + Phosphatidylglycerophosphate (dioctadecanoyl, n-C18:0) -> Phosphatidylglycerol (dioctadecanoyl, n-C18:0) + Phosphate | cytosol | 3.1.3.27 | SEED_fig_6666666_289153_peg_231 | -
Phosphatidylserine syntase (n-C18:0) | CDP-1,2-dioctadecanoylglycerol + L-Serine -> CMP + H+ + Phosphatidylserine (dioctadecanoyl, n-C18:0) | cytosol | 2.7.8.8 | - | -
Phosphatidylserine decarboxylase (n-C18:0) | H+ + Phosphatidylserine (dioctadecanoyl, n-C18:0) -> CO2 + Phosphatidylethanolamine (dioctadecanoyl, n-C18:0) | cytosol | 4.1.1.65 | - | -
Acyl-(acyl carrier protein):phosphate acyltransferase (C18:1) | H+ + Cis-octadec-11-enoyl-[acyl-carrier protein] (n-C18:1) + Phosphate -> Acyl carrier protein + Octadecanoyl-phosphate (n-C18:1) | cytosol | - | SEED_fig_6666666_289153_peg_863 or SEED_fig_6666666_289153_peg_909 or (SEED_fig_6666666_289153_peg_863 and SEED_fig_6666666_289153_peg_909) | -
Acyl-phosphate:glycerol-3-phosphate acyltransferase (C18:1) | Glycerol 3-phosphate + Octadecanoyl-phosphate (n-C18:1) -> 1-octadec-11-enoyl-sn-glycerol 3-phosphate + H+ + Phosphate | cytosol | - | SEED_fig_6666666_289153_peg_797 | -
1-octadec-7-enoyl-sn-glycerol 3-phosphate O-acyltransferase (n-C18:1) | 1-octadec-11-enoyl-sn-glycerol 3-phosphate + Cis-octadec-11-enoyl-[acyl-carrier protein] (n-C18:1) -> Acyl carrier protein + 1,2-dioctadec-11-enoyl-sn-glycerol 3-phosphate | cytosol | 2.3.1.51 | SEED_fig_6666666_289153_peg_1680 | -
CDP-diacylglycerol synthetase (n-C18:1) | CTP + H+ + 1,2-dioctadec-11-enoyl-sn-glycerol 3-phosphate -> CDP-1,2-dioctadec-11-enoylglycerol + Diphosphate | cytosol | 2.7.7.41 | SEED_fig_6666666_289153_peg_2244 | -
Phosphatidylglycerol synthase (n-C18:1) | CDP-1,2-dioctadec-11-enoylglycerol + Glycerol 3-phosphate -> CMP + H+ + Phosphatidylglycerophosphate (dioctadec-11-enoyl, n-C18:1) | cytosol | 2.7.8.5 | SEED_fig_6666666_289153_peg_41 or SEED_fig_6666666_289153_peg_791 | -
Phosphatidylglycerol phosphate phosphatase (n-C18:1) | H2O + Phosphatidylglycerophosphate (dioctadec-11-enoyl, n-C18:1) -> Phosphatidylglycerol (dioctadec-11-enoyl, n-C18:1) + Phosphate | cytosol | 3.1.3.27 | SEED_fig_6666666_289153_peg_231 | -
Phosphatidylserine syntase (n-C18:1) | CDP-1,2-dioctadec-11-enoylglycerol + L-Serine -> CMP + H+ + Phosphatidylserine (dioctadec-11-enoyl, n-C18:1) | cytosol | 2.7.8.8 | - | -
Phosphatidylserine decarboxylase (n-C18:1) | H+ + Phosphatidylserine (dioctadec-11-enoyl, n-C18:1) -> CO2 + Phosphatidylethanolamine (dioctadec-11-enoyl, n-C18:1) | cytosol | 4.1.1.65 | - | -
Diacylglycerol kinase (n-C16:1) | 1,2-Diacyl-sn-glycerol (dihexadec-9-enoyl, n-C16:1) + ATP -> ADP + H+ + 1,2-dihexadec-9-enoyl-sn-glycerol 3-phosphate | cytosol | - | - | -
Glycerophosphodiester phosphodiesterase (Glycerophosphocholine) | Sn-Glycero-3-phosphocholine + H2O -> Choline + Glycerol 3-phosphate + H+ | cytosol | 3.1.4.46 | SEED_fig_6666666_289153_peg_1725 | -
Glycerol-3-phosphate acyltransferase (C12:0) | Dodecanoyl-ACP (n-C12:0ACP) + Glycerol 3-phosphate -> 1-dodecanoyl-sn-glycerol 3-phosphate + Acyl carrier protein | cytosol | 2.3.1.15 | SEED_fig_6666666_289153_peg_863 | -
Glycerol-3-phosphate acyltransferase (C14:0) | Glycerol 3-phosphate + Myristoyl-ACP (n-C14:0ACP) -> 1-tetradecanoyl-sn-glycerol 3-phosphate + Acyl carrier protein | cytosol | 2.3.1.15 | SEED_fig_6666666_289153_peg_863 | -
Glycerol-3-phosphate acyltransferase (C14:1) | Glycerol 3-phosphate + Cis-tetradec-7-enoyl-[acyl-carrier protein] (n-C14:1) -> 1-tetradec-7-enoyl-sn-glycerol 3-phosphate + Acyl carrier protein | cytosol | 2.3.1.15 | SEED_fig_6666666_289153_peg_863 | -
Glycerol-3-phosphate acyltransferase (C16:0) | Glycerol 3-phosphate + Palmitoyl-ACP (n-C16:0ACP) -> 1-hexadecanoyl-sn-glycerol 3-phosphate + Acyl carrier protein | cytosol | 2.3.1.15 | SEED_fig_6666666_289153_peg_797 or SEED_fig_6666666_289153_peg_863 | -
Glycerol-3-phosphate acyltransferase (C16:1) | Glycerol 3-phosphate + Cis-hexadec-9-enoyl-[acyl-carrier protein] (n-C16:1) -> 1-hexadec-9-enoyl-sn-glycerol 3-phosphate + Acyl carrier protein | cytosol | 2.3.1.15 | SEED_fig_6666666_289153_peg_797 or SEED_fig_6666666_289153_peg_863 | -
Glycerol-3-phosphate acyltransferase (C18:0) | Glycerol 3-phosphate + Octadecanoyl-ACP (n-C18:0ACP) -> 1-octadecanoyl-sn-glycerol 3-phosphate + Acyl carrier protein | cytosol | 2.3.1.15 | SEED_fig_6666666_289153_peg_797 or SEED_fig_6666666_289153_peg_863 | -
Glycerol-3-phosphate acyltransferase (C18:1) | Glycerol 3-phosphate + Cis-octadec-11-enoyl-[acyl-carrier protein] (n-C18:1) -> 1-octadec-11-enoyl-sn-glycerol 3-phosphate + Acyl carrier protein | cytosol | 2.3.1.15 | SEED_fig_6666666_289153_peg_797 or SEED_fig_6666666_289153_peg_863 | -
Glycerol-3-phosphate dehydrogenase (NAD) | Glycerol 3-phosphate + NAD+ <-> Dihydroxyacetone phosphate + H+ + NADH | cytosol | 1.1.1.94 | SEED_fig_6666666_289153_peg_1789 | -
Glycerophosphodiester phosphodiesterase (Glycerophosphoserine) | Glycerophosphoserine + H2O -> Glycerol 3-phosphate + H+ + L-Serine | cytosol | 3.1.4.46 | SEED_fig_6666666_289153_peg_1725 | -
Glycerophosphodiester phosphodiesterase (Glycerophosphoinositol) | Sn-Glycero-3-phospho-1-inositol + H2O -> Glycerol 3-phosphate + H+ + Myo-Inositol | cytosol | 3.1.4.44 | SEED_fig_6666666_289153_peg_1725 | -
Lysophospholipase L2 (2-acylglycerophosphotidate, n-C12:0) | 2-dodecanoyl-sn-glycerol 3-phosphate + H2O -> Dodecanoate (n-C12:0) + Glycerol 3-phosphate + 2 H+ | cytosol | 3.1.1.5 | SEED_fig_6666666_289153_peg_217 | -
2-acyl-glycerophospho-ethanolamine acyltransferase (n-C12:0) | 2-Acyl-sn-glycero-3-phosphoethanolamine (n-C12:0) + ATP + Dodecanoate (n-C12:0) -> AMP + Phosphatidylethanolamine (didodecanoyl, n-C12:0) + Diphosphate | cytosol | - | SEED_fig_6666666_289153_peg_1029 | -
2-acyl-glycerophospho-glycerol acyltransferase (n-C12:0) | 2-Acyl-sn-glycero-3-phosphoglycerol (n-C12:0) + ATP + Dodecanoate (n-C12:0) -> AMP + Phosphatidylglycerol (didodecanoyl, n-C12:0) + Diphosphate | cytosol | - | SEED_fig_6666666_289153_peg_1029 | -
Lysophospholipase L2 (2-acylglycerophosphotidate, n-C14:1) | 2-tetradec-7-enoyl-sn-glycerol 3-phosphate + H2O -> Glycerol 3-phosphate + 2 H+ + Tetradecenoate (n-C14:1) | cytosol | 3.1.1.5 | SEED_fig_6666666_289153_peg_217 | -
2-acyl-glycerophospho-ethanolamine acyltransferase (n-C14:1) | 2-Acyl-sn-glycero-3-phosphoethanolamine (n-C14:1) + ATP + Tetradecenoate (n-C14:1) -> AMP + Phosphatidylethanolamine (ditetradec-7-enoyl, n-C14:1) + Diphosphate | cytosol | - | SEED_fig_6666666_289153_peg_1029 | -
2-acyl-glycerophospho-glycerol acyltransferase (n-C14:1) | 2-Acyl-sn-glycero-3-phosphoglycerol (n-C14:1) + ATP + Tetradecenoate (n-C14:1) -> AMP + Phosphatidylglycerol (ditetradec-7-enoyl, n-C14:1) + Diphosphate | cytosol | - | SEED_fig_6666666_289153_peg_1029 | -
Lysophospholipase L2 (2-acylglycerophosphoethanolamine, n-C12:0) | 2-Acyl-sn-glycero-3-phosphoethanolamine (n-C12:0) + H2O -> Dodecanoate (n-C12:0) + Sn-Glycero-3-phosphoethanolamine + H+ | cytosol | - | SEED_fig_6666666_289153_peg_217 | -
Glycerophosphodiester phosphodiesterase (Glycerophosphoethanolamine) | Sn-Glycero-3-phosphoethanolamine + H2O -> Ethanolamine + Glycerol 3-phosphate + H+ | cytosol | 3.1.4.46 | SEED_fig_6666666_289153_peg_1725 | -
Lysophospholipase L2 (2-acylglycerophosphoethanolamine, n-C14:0) | 2-Acyl-sn-glycero-3-phosphoethanolamine (n-C14:0) + H2O -> Sn-Glycero-3-phosphoethanolamine + H+ + Tetradecanoate (n-C14:0) | cytosol | - | SEED_fig_6666666_289153_peg_217 | -
2-acyl-glycerophospho-ethanolamine acyltransferase (n-C14:0) | 2-Acyl-sn-glycero-3-phosphoethanolamine (n-C14:0) + ATP + Tetradecanoate (n-C14:0) -> AMP + Phosphatidylethanolamine (ditetradecanoyl, n-C14:0) + Diphosphate | cytosol | - | SEED_fig_6666666_289153_peg_1029 | -
2-acyl-glycerophospho-glycerol acyltransferase (n-C14:0) | 2-Acyl-sn-glycero-3-phosphoglycerol (n-C14:0) + ATP + Tetradecanoate (n-C14:0) -> AMP + Phosphatidylglycerol (ditetradecanoyl, n-C14:0) + Diphosphate | cytosol | - | SEED_fig_6666666_289153_peg_1029 | -
Lysophospholipase L2 (2-acylglycerophosphoethanolamine, n-C14:1) | 2-Acyl-sn-glycero-3-phosphoethanolamine (n-C14:1) + H2O -> Sn-Glycero-3-phosphoethanolamine + H+ + Tetradecenoate (n-C14:1) | cytosol | - | SEED_fig_6666666_289153_peg_217 | -
Lysophospholipase L2 (2-acylglycerophosphoethanolamine, n-C16:0) | 2-Acyl-sn-glycero-3-phosphoethanolamine (n-C16:0) + H2O -> Sn-Glycero-3-phosphoethanolamine + H+ + Hexadecanoate (n-C16:0) | cytosol | 3.1.1.5 | SEED_fig_6666666_289153_peg_217 | -
2-acyl-glycerophospho-ethanolamine acyltransferase (n-C16:0) | 2-Acyl-sn-glycero-3-phosphoethanolamine (n-C16:0) + ATP + Hexadecanoate (n-C16:0) -> AMP + Phosphatidylethanolamine (dihexadecanoyl, n-C16:0) + Diphosphate | cytosol | 2.3.1.40 | SEED_fig_6666666_289153_peg_1029 | -
2-acyl-glycerophospho-glycerol acyltransferase (n-C16:0) | 2-Acyl-sn-glycero-3-phosphoglycerol (n-C16:0) + ATP + Hexadecanoate (n-C16:0) -> AMP + Phosphatidylglycerol (dihexadecanoyl, n-C16:0) + Diphosphate | cytosol | - | SEED_fig_6666666_289153_peg_1029 | -
Lysophospholipase L2 (2-acylglycerophosphoethanolamine, n-C16:1) | 2-Acyl-sn-glycero-3-phosphoethanolamine (n-C16:1) + H2O -> Sn-Glycero-3-phosphoethanolamine + H+ + Hexadecenoate (n-C16:1) | cytosol | - | SEED_fig_6666666_289153_peg_217 | -
2-acyl-glycerophospho-ethanolamine acyltransferase (n-C16:1) | 2-Acyl-sn-glycero-3-phosphoethanolamine (n-C16:1) + ATP + Hexadecenoate (n-C16:1) -> AMP + Phosphatidylethanolamine (dihexadec-9enoyl, n-C16:1) + Diphosphate | cytosol | - | SEED_fig_6666666_289153_peg_1029 | -
2-acyl-glycerophospho-glycerol acyltransferase (n-C16:1) | 2-Acyl-sn-glycero-3-phosphoglycerol (n-C16:1) + ATP + Hexadecenoate (n-C16:1) -> AMP + Phosphatidylglycerol (dihexadec-9-enoyl, n-C16:1) + Diphosphate | cytosol | - | SEED_fig_6666666_289153_peg_1029 | -
Lysophospholipase L2 (2-acylglycerophosphoethanolamine, n-C18:0) | 2-Acyl-sn-glycero-3-phosphoethanolamine (n-C18:0) + H2O -> Sn-Glycero-3-phosphoethanolamine + H+ + Octadecanoate (n-C18:0) | cytosol | 3.1.1.5 | SEED_fig_6666666_289153_peg_217 | -
2-acyl-glycerophospho-ethanolamine acyltransferase (n-C18:0) | 2-Acyl-sn-glycero-3-phosphoethanolamine (n-C18:0) + ATP + Octadecanoate (n-C18:0) -> AMP + Phosphatidylethanolamine (dioctadecanoyl, n-C18:0) + Diphosphate | cytosol | 2.3.1.40 | SEED_fig_6666666_289153_peg_1029 | -
2-acyl-glycerophospho-glycerol acyltransferase (n-C18:0) | 2-Acyl-sn-glycero-3-phosphoglycerol (n-C18:0) + ATP + Octadecanoate (n-C18:0) -> AMP + Phosphatidylglycerol (dioctadecanoyl, n-C18:0) + Diphosphate | cytosol | - | SEED_fig_6666666_289153_peg_1029 | -
Lysophospholipase L2 (2-acylglycerophosphoethanolamine, n-C18:1) | 2-Acyl-sn-glycero-3-phosphoethanolamine (n-C18:1) + H2O -> Sn-Glycero-3-phosphoethanolamine + H+ + Octadecenoate (n-C18:1) | cytosol | - | SEED_fig_6666666_289153_peg_217 | -
2-acyl-glycerophospho-ethanolamine acyltransferase (n-C18:1) | 2-Acyl-sn-glycero-3-phosphoethanolamine (n-C18:1) + ATP + Octadecenoate (n-C18:1) -> AMP + Phosphatidylethanolamine (dioctadec-11-enoyl, n-C18:1) + Diphosphate | cytosol | - | SEED_fig_6666666_289153_peg_1029 | -
2-acyl-glycerophospho-glycerol acyltransferase (n-C18:1) | 2-Acyl-sn-glycero-3-phosphoglycerol (n-C18:1) + ATP + Octadecenoate (n-C18:1) -> AMP + Phosphatidylglycerol (dioctadec-11-enoyl, n-C18:1) + Diphosphate | cytosol | - | SEED_fig_6666666_289153_peg_1029 | -
Lysophospholipase L2 (2-acylglycerophosphoglycerol, n-C12:0) | 2-Acyl-sn-glycero-3-phosphoglycerol (n-C12:0) + H2O -> Dodecanoate (n-C12:0) + Glycerophosphoglycerol + H+ | cytosol | - | SEED_fig_6666666_289153_peg_217 | -
Glycerophosphodiester phosphodiesterase (Glycerophosphoglycerol) | Glycerophosphoglycerol + H2O -> Glycerol + Glycerol 3-phosphate + H+ | cytosol | 3.1.4.46 | SEED_fig_6666666_289153_peg_1725 | -
Lysophospholipase L2 (2-acylglycerophosphoglycerol, n-C14:0) | 2-Acyl-sn-glycero-3-phosphoglycerol (n-C14:0) + H2O -> Glycerophosphoglycerol + H+ + Tetradecanoate (n-C14:0) | cytosol | - | SEED_fig_6666666_289153_peg_217 | -
Lysophospholipase L2 (2-acylglycerophosphoglycerol, n-C14:1) | 2-Acyl-sn-glycero-3-phosphoglycerol (n-C14:1) + H2O -> Glycerophosphoglycerol + H+ + Tetradecenoate (n-C14:1) | cytosol | - | SEED_fig_6666666_289153_peg_217 | -
Lysophospholipase L2 (2-acylglycerophosphoglycerol, n-C16:0) | 2-Acyl-sn-glycero-3-phosphoglycerol (n-C16:0) + H2O -> Glycerophosphoglycerol + H+ + Hexadecanoate (n-C16:0) | cytosol | - | SEED_fig_6666666_289153_peg_217 | -
Lysophospholipase L2 (2-acylglycerophosphoglycerol, n-C16:1) | 2-Acyl-sn-glycero-3-phosphoglycerol (n-C16:1) + H2O -> Glycerophosphoglycerol + H+ + Hexadecenoate (n-C16:1) | cytosol | - | SEED_fig_6666666_289153_peg_217 | -
Lysophospholipase L2 (2-acylglycerophosphoglycerol, n-C18:0) | 2-Acyl-sn-glycero-3-phosphoglycerol (n-C18:0) + H2O -> Glycerophosphoglycerol + H+ + Octadecanoate (n-C18:0) | cytosol | - | SEED_fig_6666666_289153_peg_217 | -
Lysophospholipase L2 (2-acylglycerophosphoglycerol, n-C18:1) | 2-Acyl-sn-glycero-3-phosphoglycerol (n-C18:1) + H2O -> Glycerophosphoglycerol + H+ + Octadecenoate (n-C18:1) | cytosol | - | SEED_fig_6666666_289153_peg_217 | -
Phosphatidylglycerol phosphate phosphatase (periplasm, n-C14:0) | H2O + Phosphatidylglycerophosphate (didodecanoyl, n-C12:0) -> Phosphatidylglycerol (didodecanoyl, n-C12:0) + Phosphate | periplasm | 3.1.3.27 | SEED_fig_6666666_289153_peg_231 | -
Cardiolipin synthase (periplasmic, n-C12:0) | 2 Phosphatidylglycerol (didodecanoyl, n-C12:0) <-> Cardiolipin (tetradodecanoyl, n-C12:0) + Glycerol | periplasm | - | SEED_fig_6666666_289153_peg_752 | -
Cardiolipin hydrolase (periplasm, n-C12:0) | Cardiolipin (tetradodecanoyl, n-C12:0) + H2O -> H+ + 1,2-didodecanoyl-sn-glycerol 3-phosphate + Phosphatidylglycerol (didodecanoyl, n-C12:0) | periplasm | - | - | -
Phospholipase A1 (phosphatidate, n-C12:0) (periplasm) | H2O + 1,2-didodecanoyl-sn-glycerol 3-phosphate -> 2-dodecanoyl-sn-glycerol 3-phosphate + Dodecanoate (n-C12:0) | periplasm | 3.1.1.32 | - | -
Phospholipase A1 (phosphatidylglycerol, n-C12:0) (periplasm) | H2O + Phosphatidylglycerol (didodecanoyl, n-C12:0) -> 2-Acyl-sn-glycero-3-phosphoglycerol (n-C12:0) + Dodecanoate (n-C12:0) + H+ | periplasm | - | - | -
Cardiolipin synthase (periplasmic, n-C14:0) | 2 Phosphatidylglycerol (ditetradecanoyl, n-C14:0) <-> Cardiolipin (tetratetradecanoyl, n-C14:0) + Glycerol | periplasm | - | SEED_fig_6666666_289153_peg_752 | -
Cardiolipin hydrolase (periplasm, n-C14:0) | Cardiolipin (tetratetradecanoyl, n-C14:0) + H2O -> H+ + 1,2-ditetradecanoyl-sn-glycerol 3-phosphate + Phosphatidylglycerol (ditetradecanoyl, n-C14:0) | periplasm | - | - | -
Phospholipase A2 (phosphatidate, n-C14:0) (periplasm) | H2O + 1,2-ditetradecanoyl-sn-glycerol 3-phosphate -> 1-tetradecanoyl-sn-glycerol 3-phosphate + H+ + Tetradecanoate (n-C14:0) | periplasm | 3.1.1.4 | - | -
Lysophospholipase L1 (2-acylglycerophosphotidate, n-C14:0) (periplasm) | 1-tetradecanoyl-sn-glycerol 3-phosphate + H2O -> Glycerol 3-phosphate + H+ + Tetradecanoate (n-C14:0) | periplasm | 3.1.1.5 | SEED_fig_6666666_289153_peg_1767 | -
Phospholipase A1 (phosphatidylglycerol, n-C14:0) (periplasm) | H2O + Phosphatidylglycerol (ditetradecanoyl, n-C14:0) -> 2-Acyl-sn-glycero-3-phosphoglycerol (n-C14:0) + H+ + Tetradecanoate (n-C14:0) | periplasm | - | - | -
Cardiolipin synthase (periplasmic, n-C14:1) | 2 Phosphatidylglycerol (ditetradec-7-enoyl, n-C14:1) <-> Cardiolipin (tetratetradec-7-enoyl, n-C14:1) + Glycerol | periplasm | - | SEED_fig_6666666_289153_peg_752 | -
Cardiolipin hydrolase (periplasm, n-C14:1) | Cardiolipin (tetratetradec-7-enoyl, n-C14:1) + H2O -> H+ + 1,2-ditetradec-7-enoyl-sn-glycerol 3-phosphate + Phosphatidylglycerol (ditetradec-7-enoyl, n-C14:1) | periplasm | - | - | -
Phospholipase A1 (phosphatidate, n-C14:1) (periplasm) | H2O + 1,2-ditetradec-7-enoyl-sn-glycerol 3-phosphate -> 2-tetradec-7-enoyl-sn-glycerol 3-phosphate + Tetradecenoate (n-C14:1) | periplasm | 3.1.1.32 | - | -
Phospholipase A2 (phosphatidate, n-C14:1) (periplasm) | H2O + 1,2-ditetradec-7-enoyl-sn-glycerol 3-phosphate -> 1-tetradec-7-enoyl-sn-glycerol 3-phosphate + H+ + Tetradecenoate (n-C14:1) | periplasm | 3.1.1.4 | - | -
Lysophospholipase L1 (2-acylglycerophosphotidate, n-C14:1) (periplasm) | 1-tetradec-7-enoyl-sn-glycerol 3-phosphate + H2O -> Glycerol 3-phosphate + H+ + Tetradecenoate (n-C14:1) | periplasm | 3.1.1.5 | SEED_fig_6666666_289153_peg_1767 | -
Phospholipase A1 (phosphatidylglycerol, n-C14:1) (periplasm) | H2O + Phosphatidylglycerol (ditetradec-7-enoyl, n-C14:1) -> 2-Acyl-sn-glycero-3-phosphoglycerol (n-C14:1) + H+ + Tetradecenoate (n-C14:1) | periplasm | - | - | -
Cardiolipin synthase (periplasmic, n-C16:0) | 2 Phosphatidylglycerol (dihexadecanoyl, n-C16:0) <-> Cardiolipin (tetrahexadecanoyl, n-C16:0) + Glycerol | periplasm | - | SEED_fig_6666666_289153_peg_752 | -
Cardiolipin hydrolase (periplasm, n-C16:0) | Cardiolipin (tetrahexadecanoyl, n-C16:0) + H2O -> H+ + 1,2-dihexadecanoyl-sn-glycerol 3-phosphate + Phosphatidylglycerol (dihexadecanoyl, n-C16:0) | periplasm | - | - | -
Phospholipase A2 (phosphatidate, n-C16:0) (periplasm) | H2O + 1,2-dihexadecanoyl-sn-glycerol 3-phosphate -> 1-hexadecanoyl-sn-glycerol 3-phosphate + H+ + Hexadecanoate (n-C16:0) | periplasm | 3.1.1.4 | - | -
Lysophospholipase L1 (2-acylglycerophosphotidate, n-C16:0) (periplasm) | 1-hexadecanoyl-sn-glycerol 3-phosphate + H2O -> Glycerol 3-phosphate + H+ + Hexadecanoate (n-C16:0) | periplasm | 3.1.1.5 | SEED_fig_6666666_289153_peg_1767 | -
Phospholipase A1 (phosphatidylglycerol, n-C16:0) (periplasm) | H2O + Phosphatidylglycerol (dihexadecanoyl, n-C16:0) -> 2-Acyl-sn-glycero-3-phosphoglycerol (n-C16:0) + H+ + Hexadecanoate (n-C16:0) | periplasm | - | - | -
Cardiolipin synthase (periplasmic, n-C16:1) | 2 Phosphatidylglycerol (dihexadec-9-enoyl, n-C16:1) <-> Cardiolipin (tetrahexadec-9-enoyl, n-C16:1) + Glycerol | periplasm | - | SEED_fig_6666666_289153_peg_752 | -
Cardiolipin hydrolase (periplasm, n-C16:1) | Cardiolipin (tetrahexadec-9-enoyl, n-C16:1) + H2O -> H+ + 1,2-dihexadec-9-enoyl-sn-glycerol 3-phosphate + Phosphatidylglycerol (dihexadec-9-enoyl, n-C16:1) | periplasm | - | - | -
Phospholipase A2 (phosphatidate, n-C16:1) (periplasm) | H2O + 1,2-dihexadec-9-enoyl-sn-glycerol 3-phosphate -> 1-hexadec-9-enoyl-sn-glycerol 3-phosphate + H+ + Hexadecenoate (n-C16:1) | periplasm | - | - | -
Lysophospholipase L1 (2-acylglycerophosphotidate, n-C16:1) (periplasm) | 1-hexadec-9-enoyl-sn-glycerol 3-phosphate + H2O -> Glycerol 3-phosphate + H+ + Hexadecenoate (n-C16:1) | periplasm | - | SEED_fig_6666666_289153_peg_1767 | -
Phospholipase A1 (phosphatidylglycerol, n-C16:1) (periplasm) | H2O + Phosphatidylglycerol (dihexadec-9-enoyl, n-C16:1) -> 2-Acyl-sn-glycero-3-phosphoglycerol (n-C16:1) + H+ + Hexadecenoate (n-C16:1) | periplasm | - | - | -
Cardiolipin synthase (periplasmic, n-C18:0) | 2 Phosphatidylglycerol (dioctadecanoyl, n-C18:0) <-> Cardiolipin (tetraoctadecanoyl, n-C18:0) + Glycerol | periplasm | - | SEED_fig_6666666_289153_peg_752 | -
Cardiolipin hydrolase (periplasm, n-C18:0) | Cardiolipin (tetraoctadecanoyl, n-C18:0) + H2O -> H+ + 1,2-dioctadecanoyl-sn-glycerol 3-phosphate + Phosphatidylglycerol (dioctadecanoyl, n-C18:0) | periplasm | - | - | -
Phospholipase A2 (phosphatidate, n-C18:0) (periplasm) | H2O + 1,2-dioctadecanoyl-sn-glycerol 3-phosphate -> 1-octadecanoyl-sn-glycerol 3-phosphate + H+ + Octadecanoate (n-C18:0) | periplasm | 3.1.1.4 | - | -
Lysophospholipase L1 (2-acylglycerophosphotidate, n-C18:0) (periplasm) | 1-octadecanoyl-sn-glycerol 3-phosphate + H2O -> Glycerol 3-phosphate + H+ + Octadecanoate (n-C18:0) | periplasm | 3.1.1.5 | SEED_fig_6666666_289153_peg_1767 | -
Phospholipase A1 (phosphatidylglycerol, n-C18:0) (periplasm) | H2O + Phosphatidylglycerol (dioctadecanoyl, n-C18:0) -> 2-Acyl-sn-glycero-3-phosphoglycerol (n-C18:0) + H+ + Octadecanoate (n-C18:0) | periplasm | - | - | -
Phospholipase A2 (phosphatidylglycerol, n-C18:0) (periplasm) | H2O + Phosphatidylglycerol (dioctadecanoyl, n-C18:0) -> 1-Acyl-sn-glycero-3-phosphoglycerol (n-C18:0) + H+ + Octadecanoate (n-C18:0) | periplasm | - | - | -
Lysophospholipase L1 (2-acylglycerophosphoglycerol, n-C18:0) (periplasm) | 1-Acyl-sn-glycero-3-phosphoglycerol (n-C18:0) + H2O -> Glycerophosphoglycerol + H+ + Octadecanoate (n-C18:0) | periplasm | - | SEED_fig_6666666_289153_peg_1767 | -
Cardiolipin synthase (periplasmic, n-C18:1) | 2 Phosphatidylglycerol (dioctadec-11-enoyl, n-C18:1) <-> Cardiolipin (tetraoctadec-11-enoyl, n-C18:1) + Glycerol | periplasm | - | SEED_fig_6666666_289153_peg_752 | -
Cardiolipin hydrolase (periplasm, n-C18:1) | Cardiolipin (tetraoctadec-11-enoyl, n-C18:1) + H2O -> H+ + 1,2-dioctadec-11-enoyl-sn-glycerol 3-phosphate + Phosphatidylglycerol (dioctadec-11-enoyl, n-C18:1) | periplasm | - | - | -
Phospholipase A2 (phosphatidate, n-C18:1) (periplasm) | H2O + 1,2-dioctadec-11-enoyl-sn-glycerol 3-phosphate -> 1-octadec-11-enoyl-sn-glycerol 3-phosphate + H+ + Octadecenoate (n-C18:1) | periplasm | - | - | -
Lysophospholipase L1 (2-acylglycerophosphotidate, n-C18:1) (periplasm) | 1-octadec-11-enoyl-sn-glycerol 3-phosphate + H2O -> Glycerol 3-phosphate + H+ + Octadecenoate (n-C18:1) | periplasm | - | SEED_fig_6666666_289153_peg_1767 | -
Phospholipase A1 (phosphatidylglycerol, n-C18:1) (periplasm) | H2O + Phosphatidylglycerol (dioctadec-11-enoyl, n-C18:1) -> 2-Acyl-sn-glycero-3-phosphoglycerol (n-C18:1) + H+ + Octadecenoate (n-C18:1) | periplasm | - | - | -
Phosphatidylglycerol phosphate phosphatase (periplasm, n-C14:0) | H2O + Phosphatidylglycerophosphate (ditetradecanoyl, n-C14:0) -> Phosphatidylglycerol (ditetradecanoyl, n-C14:0) + Phosphate | periplasm | - | SEED_fig_6666666_289153_peg_231 | -
Phosphatidylglycerol phosphate phosphatase (periplasm, n-C14:1) | H2O + Phosphatidylglycerophosphate (ditetradec-7-enoyl, n-C14:1) -> Phosphatidylglycerol (ditetradec-7-enoyl, n-C14:1) + Phosphate | periplasm | - | SEED_fig_6666666_289153_peg_231 | -
Phosphatidylglycerol phosphate phosphatase (periplasm, n-C16:0) | H2O + Phosphatidylglycerophosphate (dihexadecanoyl, n-C16:0) -> Phosphatidylglycerol (dihexadecanoyl, n-C16:0) + Phosphate | periplasm | 3.1.3.27 | SEED_fig_6666666_289153_peg_231 | -
Phosphatidylglycerol phosphate phosphatase (periplasm, n-C16:1) | H2O + Phosphatidylglycerophosphate (dihexadec-9-enoyl, n-C16:1) -> Phosphatidylglycerol (dihexadec-9-enoyl, n-C16:1) + Phosphate | periplasm | 3.1.3.27 | SEED_fig_6666666_289153_peg_231 | -
Phosphatidylglycerol phosphate phosphatase (periplasm, n-C18:0) | H2O + Phosphatidylglycerophosphate (dioctadecanoyl, n-C18:0) -> Phosphatidylglycerol (dioctadecanoyl, n-C18:0) + Phosphate | periplasm | 3.1.3.27 | SEED_fig_6666666_289153_peg_231 | -
Phosphatidylglycerol phosphate phosphatase (periplasm, n-C18:1) | H2O + Phosphatidylglycerophosphate (dioctadec-11-enoyl, n-C18:1) -> Phosphatidylglycerol (dioctadec-11-enoyl, n-C18:1) + Phosphate | periplasm | 3.1.3.27 | SEED_fig_6666666_289153_peg_231 | -
Phospholipase A1 (phosphatidylethanolamine, n-C12:0) (periplasm) | H2O + Phosphatidylethanolamine (didodecanoyl, n-C12:0) -> 2-Acyl-sn-glycero-3-phosphoethanolamine (n-C12:0) + Dodecanoate (n-C12:0) + H+ | periplasm | - | - | -
Phospholipase A1 (phosphatidylethanolamine, n-C14:0) (periplasm) | H2O + Phosphatidylethanolamine (ditetradecanoyl, n-C14:0) -> 2-Acyl-sn-glycero-3-phosphoethanolamine (n-C14:0) + H+ + Tetradecanoate (n-C14:0) | periplasm | - | - | -
Phospholipase A1 (phosphatidylethanolamine, n-C14:1) (periplasm) | H2O + Phosphatidylethanolamine (ditetradec-7-enoyl, n-C14:1) -> 2-Acyl-sn-glycero-3-phosphoethanolamine (n-C14:1) + H+ + Tetradecenoate (n-C14:1) | periplasm | - | - | -
Phospholipase A1 (phosphatidylethanolamine, n-C16:0) (periplasm) | H2O + Phosphatidylethanolamine (dihexadecanoyl, n-C16:0) -> 2-Acyl-sn-glycero-3-phosphoethanolamine (n-C16:0) + H+ + Hexadecanoate (n-C16:0) | periplasm | 3.1.1.32 | - | -
Phospholipase A1 (phosphatidylethanolamine, n-C16:1) (periplasm) | H2O + Phosphatidylethanolamine (dihexadec-9enoyl, n-C16:1) -> 2-Acyl-sn-glycero-3-phosphoethanolamine (n-C16:1) + H+ + Hexadecenoate (n-C16:1) | periplasm | - | - | -
Phospholipase A1 (phosphatidylethanolamine, n-C18:0) (periplasm) | H2O + Phosphatidylethanolamine (dioctadecanoyl, n-C18:0) -> 2-Acyl-sn-glycero-3-phosphoethanolamine (n-C18:0) + H+ + Octadecanoate (n-C18:0) | periplasm | 3.1.1.32 | - | -
Phospholipase A1 (phosphatidylethanolamine, n-C18:1) (periplasm) | H2O + Phosphatidylethanolamine (dioctadec-11-enoyl, n-C18:1) -> 2-Acyl-sn-glycero-3-phosphoethanolamine (n-C18:1) + H+ + Octadecenoate (n-C18:1) | periplasm | - | - | -

Genes: SEED_fig_6666666_289153_peg_1029, SEED_fig_6666666_289153_peg_863, SEED_fig_6666666_289153_peg_909, SEED_fig_6666666_289153_peg_1680, SEED_fig_6666666_289153_peg_797, SEED_fig_6666666_289153_peg_752, SEED_fig_6666666_289153_peg_2244, SEED_fig_6666666_289153_peg_1789, SEED_fig_6666666_289153_peg_1725, SEED_fig_6666666_289153_peg_1767, SEED_fig_6666666_289153_peg_217, SEED_fig_6666666_289153_peg_231, SEED_fig_6666666_289153_peg_41, SEED_fig_6666666_289153_peg_791

Subsystem: Glycerophospholipid metabolism